starch biosynthesis in an organism or community that the file does not name
Subsystem of CAG-269_sp904384245 (ParkinsonLab/Chicken_microbiome), a genome-scale metabolic model of an organism or community that the file does not name. It holds 6 reactions and 2 genes.

1. D-glucose-6-phosphate aldose-ketose-isomerase, EC 5.3.1.9
   D-glucose-6-phosphate <-> D-fructose-6-phosphate  (cytosol)
   Genes: k141_79_3623_2382

2. beta-D-Glucose 6-phosphate ketol-isomerase, EC 5.3.1.9
   beta-D-Glucose 6-phosphate <-> D-fructose-6-phosphate  (cytosol)
   Genes: k141_79_3623_2382

3. alpha-D-Glucose 6-phosphate ketol-isomerase, EC 5.3.1.9
   D-glucose-6-phosphate <-> beta-D-Glucose 6-phosphate  (cytosol)
   Genes: k141_79_3623_2382

4. 1,4-alpha-glucan branching enzyme (glycogen -> bglycogen), EC 2.4.1.18
   branching glycogen -> Glycogen  (cytosol)
   Genes: k141_222_6489_8045

5. 1,4-alpha-glucan branching enzyme, EC 2.4.1.18
   Amylose <-> Glycogen  (cytosol)
   Genes: k141_222_6489_8045

6. alpha-D-Glucose 6-phosphate ketol-isomerase, EC 5.3.1.9
   6-O-phosphonato-alpha-D-glucopyranose <-> 6-O-phosphonato-beta-D-fructofuranose  (cytosol)
   Genes: k141_79_3623_2382